Pathway: Peptidoglycan biosynthesis - Actinomyces sp. zg-332
KEGG pathway actm00550
Organism: Actinomyces sp. zg-332 (Prokaryotes > Bacteria > Actinomycetota > Actinomyces)
The steps and any description are KEGG's general ones. This genome's genes are matched to them by orthology.
Class: Metabolism > Glycan biosynthesis and metabolism

Reactions:
  UDP-N-acetyl-alpha-D-glucosamine => UDP-N-acetyl-3-(1-carboxyvinyl)-D-glucosamine. Phosphoenolpyruvate + UDP-N-acetyl-alpha-D-glucosamine <=> UDP-N-acetyl-3-(1-carboxyvinyl)-D-glucosamine + Orthophosphate (R00660, EC 2.5.1.7). Catalysed by UDP-N-acetylglucosamine 1-carboxyvinyltransferase: murA (HCQ94_04705).
  UDP-N-acetyl-3-(1-carboxyvinyl)-D-glucosamine => UDP-N-acetylmuramate. UDP-N-acetylmuramate + NAD+ <=> UDP-N-acetyl-3-(1-carboxyvinyl)-D-glucosamine + NADH + H+ (R03191, EC 1.3.1.98). Catalysed by UDP-N-acetylmuramate dehydrogenase: HCQ94_05390.
  UDP-N-acetylmuramate => UDP-N-acetylmuramoyl-L-alanine. ATP + UDP-N-acetylmuramate + L-Alanine <=> ADP + Orthophosphate + UDP-N-acetylmuramoyl-L-alanine (R03193, EC 6.3.2.8). Catalysed by UDP-N-acetylmuramate--alanine ligase: HCQ94_01585.
  UDP-N-acetylmuramoyl-L-alanine => UDP-N-acetylmuramoyl-L-alanyl-D-glutamate. ATP + UDP-N-acetylmuramoyl-L-alanine + D-Glutamate <=> ADP + Orthophosphate + UDP-N-acetylmuramoyl-L-alanyl-D-glutamate (R02783, EC 6.3.2.9). Catalysed by UDP-N-acetylmuramoylalanine--D-glutamate ligase: murD (HCQ94_01570).
  UDPMurNAc(oyl-L-Ala-D-gamma-Glu-L-Lys-D-Ala-D-Ala) + di-trans,poly-cis-Undecaprenyl phosphate => MurAc(oyl-L-Ala-D-gamma-Glu-L-Lys-D-Ala-D-Ala)-diphospho-undecaprenol. UDPMurNAc(oyl-L-Ala-D-gamma-Glu-L-Lys-D-Ala-D-Ala) + di-trans,poly-cis-Undecaprenyl phosphate <=> UMP + MurAc(oyl-L-Ala-D-gamma-Glu-L-Lys-D-Ala-D-Ala)-diphospho-undecaprenol (R05629, EC 2.7.8.13). Catalysed by phospho-N-acetylmuramoyl-pentapeptide-transferase: HCQ94_01565.
  MurAc(oyl-L-Ala-D-gamma-Glu-L-Lys-D-Ala-D-Ala)-diphospho-undecaprenol => Undecaprenyl-diphospho-N-acetylmuramoyl-(N-acetylglucosamine)-L-alanyl-gamma-D-glutamyl-L-lysyl-D-alanyl-D-alanine. MurAc(oyl-L-Ala-D-gamma-Glu-L-Lys-D-Ala-D-Ala)-diphospho-undecaprenol + UDP-N-acetyl-alpha-D-glucosamine <=> Undecaprenyl-diphospho-N-acetylmuramoyl-(N-acetylglucosamine)-L-alanyl-gamma-D-glutamyl-L-lysyl-D-alanyl-D-alanine + UDP (R05662, EC 2.4.1.227). Catalysed by UDP-N-acetylglucosamine--N-acetylmuramyl-(pentapeptide) pyrophosphoryl-undecaprenol N-acetylglucosamine transferase: murG (HCQ94_01580).
  Undecaprenyl-diphospho-N-acetylmuramoyl-(N-acetylglucosamine)-L-alanyl-gamma-D-glutamyl-L-lysyl-D-alanyl-D-alanine => Undecaprenyl-diphospho-N-acetylmuramoyl-(N-acetylglucosamine)-L-alanyl-D-isoglutaminyl-L-lysyl-D-alanyl-D-alanine. ATP + Undecaprenyl-diphospho-N-acetylmuramoyl-(N-acetylglucosamine)-L-alanyl-gamma-D-glutamyl-L-lysyl-D-alanyl-D-alanine + Ammonia <=> ADP + Orthophosphate + Undecaprenyl-diphospho-N-acetylmuramoyl-(N-acetylglucosamine)-L-alanyl-D-isoglutaminyl-L-lysyl-D-alanyl-D-alanine (R05030, EC 6.3.5.13). Catalysed by lipid II isoglutaminyl synthase (glutamine-hydrolysing): HCQ94_05775; lipid II isoglutaminyl synthase (glutamine-hydrolysing): HCQ94_05780.
  UDP-N-acetylmuramoyl-L-alanyl-D-glutamyl-6-carboxy-L-lysyl-D-alanyl-D-alanine + di-trans,poly-cis-Undecaprenyl phosphate => Undecaprenyl-diphospho-N-acetylmuramoyl-L-alanyl-D-glutamyl-meso-2,6-diaminopimeloyl-D-alanyl-D-alanine. UDP-N-acetylmuramoyl-L-alanyl-D-glutamyl-6-carboxy-L-lysyl-D-alanyl-D-alanine + di-trans,poly-cis-Undecaprenyl phosphate <=> UMP + Undecaprenyl-diphospho-N-acetylmuramoyl-L-alanyl-D-glutamyl-meso-2,6-diaminopimeloyl-D-alanyl-D-alanine (R05630, EC 2.7.8.13). Catalysed by phospho-N-acetylmuramoyl-pentapeptide-transferase: HCQ94_01565.
  Undecaprenyl-diphospho-N-acetylmuramoyl-L-alanyl-D-glutamyl-meso-2,6-diaminopimeloyl-D-alanyl-D-alanine => Undecaprenyl-diphospho-N-acetylmuramoyl-(N-acetylglucosamine)-L-alanyl-D-glutamyl-meso-2,6-diaminopimeloyl-D-alanyl-D-alanine. Undecaprenyl-diphospho-N-acetylmuramoyl-L-alanyl-D-glutamyl-meso-2,6-diaminopimeloyl-D-alanyl-D-alanine + UDP-N-acetyl-alpha-D-glucosamine <=> Undecaprenyl-diphospho-N-acetylmuramoyl-(N-acetylglucosamine)-L-alanyl-D-glutamyl-meso-2,6-diaminopimeloyl-D-alanyl-D-alanine + UDP (R05032, EC 2.4.1.227). Catalysed by UDP-N-acetylglucosamine--N-acetylmuramyl-(pentapeptide) pyrophosphoryl-undecaprenol N-acetylglucosamine transferase: murG.
  UDP-N-acetyl-3-(1-carboxyvinyl)-D-glucosamine => UDP-N-acetylmuramate. UDP-N-acetylmuramate + NADP+ <=> UDP-N-acetyl-3-(1-carboxyvinyl)-D-glucosamine + NADPH + H+ (R03192, EC 1.3.1.98). Catalysed by UDP-N-acetylmuramate dehydrogenase: HCQ94_05390.
  D-Alanine <=> D-Alanyl-D-alanine. ATP + 2 D-Alanine <=> ADP + Orthophosphate + D-Alanyl-D-alanine (R01150, EC 6.3.2.4). Catalysed by D-alanine-D-alanine ligase: HCQ94_04685, HCQ94_06150.
  trans,trans-Farnesyl diphosphate => di-trans,poly-cis-Undecaprenyl diphosphate. trans,trans-Farnesyl diphosphate + 8 Isopentenyl diphosphate <=> di-trans,poly-cis-Undecaprenyl diphosphate + 8 Diphosphate (R06447, EC 2.5.1.31). Catalysed by undecaprenyl diphosphate synthase: uppS (HCQ94_02150).
  di-trans,poly-cis-Undecaprenyl diphosphate => di-trans,poly-cis-Undecaprenyl phosphate. di-trans,poly-cis-Undecaprenyl diphosphate + H2O <=> di-trans,poly-cis-Undecaprenyl phosphate + Orthophosphate (R05627, EC 3.6.1.27). Catalysed by undecaprenyl-diphosphatase: HCQ94_03630.
